AGORA2 Moraxella catarrhalis 46P47B1: Butanoate metabolism
Organism: Moraxella catarrhalis 46P47B1
4 reactions and 4 genes.
Reactions are grouped by the subsystem they have in other AGORA2 strains.

1. (S)-3-Hydroxybutanoyl-coa[c] 3-epimerase, EC 5.1.2.3
   (S)-3-hydroxybutanoyl-CoA(4-) <=> (R)-3-hydroxybutanoyl-CoA(4-)  (cytoplasm)
   Genes: E9M_RS03240 or E9M_RS03240

2. acyl-CoA dehydrogenase (butanoyl-CoA), EC 1.3.8.1
   crotonoyl-CoA(4-) + H+ + NADH <=> Butanoyl-CoA + NAD+  (cytoplasm)
   Genes: E9M_RS06845

3. (S,S)-Butane-2,3-diol:NAD+ oxidoreductase, EC 1.1.1.76
   (S,S)-2,3-Butanediol + NAD+ <=> (S)-Acetoin + H+ + NADH  (cytoplasm)
   Genes: E9M_RS05730

4. succinate-semialdehyde dehydrogenase (NADP), reversible, EC 1.2.1.16
   H2O + NADP+ + Succinic semialdehyde <=> 2 H+ + NADPH + Succinate  (cytoplasm)
   Genes: E9M_RS06890

Genes: E9M_RS03240, E9M_RS06845, E9M_RS05730, E9M_RS06890